Salicylic acid biosynthesis in an organism or community that the file does not name
Subsystem of Model Exported from COBRA Toolbox (emilpaulitz/PCM), a genome-scale metabolic model of an organism or community that the file does not name. It holds 5 reactions and 2 genes.

1. chorismate hydroxymutase (R01717_EXP_1), EC 5.4.4.2
   2 H+, proton + Chorismate + 2.85024 prot_Q9M9V6 → Isochorismate  (chloroplast)
   Genes: At1g18870
   Rhea 18985, 18986; KEGG R01717; MetaNetX MNXR100784

2. chorismate hydroxymutase (reversible) (R01717_REV_EXP_1), EC 5.4.4.2
   Isochorismate + 9.62747 prot_Q9M9V6 → 2 H+, proton + Chorismate  (chloroplast)
   Genes: At1g18870
   Rhea 18985, 18986; KEGG R01717; MetaNetX MNXR100784

3. chorismate hydroxymutase (R01717_EXP_2), EC 5.4.4.2
   2 H+, proton + Chorismate + 2.85887 prot_Q9S7H8 → Isochorismate  (chloroplast)
   Genes: At1g74710
   Rhea 18985, 18986; KEGG R01717; MetaNetX MNXR100784

4. chorismate hydroxymutase (reversible) (R01717_REV_EXP_2), EC 5.4.4.2
   Isochorismate + 9.65664 prot_Q9S7H8 → 2 H+, proton + Chorismate  (chloroplast)
   Genes: At1g74710
   Rhea 18985, 18986; KEGG R01717; MetaNetX MNXR100784

5. Isochorismate transporter, precursor for SA production (Tr_IC)
   Isochorismate [chloroplast] → Isochorismate [cytosol]

Genes: At1g18870, At1g74710